Pathway: Lipoic acid metabolism - Wolbachia endosymbiont of Cimex lectularius
KEGG pathway wcl00785
Organism: Wolbachia endosymbiont of Cimex lectularius (Prokaryotes > Bacteria > Alphaproteobacteria > Wolbachia)
Projected from a reference pathway through KEGG orthologs, so not all of it need apply to this organism.
Class: Metabolism > Metabolism of cofactors and vitamins

## Pyruvate oxidation, pyruvate => acetyl-CoA (module M00307, complete in this genome)
(1) Pyruvate + Thiamin diphosphate => 2-(alpha-Hydroxyethyl)thiamine diphosphate. Pyruvate + Thiamin diphosphate <=> 2-(alpha-Hydroxyethyl)thiamine diphosphate + CO2 (R00014, EC 1.2.4.1). Catalysed by pyruvate dehydrogenase E1 component subunit alpha: pdhA (WCLE_00840); pyruvate dehydrogenase E1 component subunit beta: pdhB (WCLE_002580).
(2) 2-(alpha-Hydroxyethyl)thiamine diphosphate + Enzyme N6-(lipoyl)lysine <=> [Dihydrolipoyllysine-residue acetyltransferase] S-acetyldihydrolipoyllysine + Thiamin diphosphate (R03270, EC 1.2.4.1). Catalysed by pyruvate dehydrogenase E1 component subunit alpha: pdhA; pyruvate dehydrogenase E1 component subunit beta: pdhB.
(3) [Dihydrolipoyllysine-residue acetyltransferase] S-acetyldihydrolipoyllysine => Acetyl-CoA + Enzyme N6-(dihydrolipoyl)lysine. Acetyl-CoA + Enzyme N6-(dihydrolipoyl)lysine <=> CoA + [Dihydrolipoyllysine-residue acetyltransferase] S-acetyldihydrolipoyllysine (R02569, EC 2.3.1.12). Catalysed by pyruvate dehydrogenase E2 component (dihydrolipoyllysine-residue acetyltransferase): pdhC (WCLE_004220).
- Alternative to steps 1-3: Pyruvate => Acetyl-CoA. Pyruvate + CoA + NAD+ <=> Acetyl-CoA + CO2 + NADH + H+ (R00209, EC 1.2.1.104). Catalysed by pyruvate dehydrogenase E1 component subunit alpha: pdhA; pyruvate dehydrogenase E1 component subunit beta: pdhB; dihydrolipoyl dehydrogenase: lpd (WCLE_002730), lpd (WCLE_011520); pyruvate dehydrogenase E2 component (dihydrolipoyllysine-residue acetyltransferase): pdhC.
(4) Enzyme N6-(dihydrolipoyl)lysine <=> Enzyme N6-(lipoyl)lysine. Enzyme N6-(dihydrolipoyl)lysine + NAD+ <=> Enzyme N6-(lipoyl)lysine + NADH + H+ (R07618, EC 1.8.1.4). Catalysed by dihydrolipoyl dehydrogenase: lpd.

## Lipoic acid biosynthesis, plants and bacteria, octanoyl-ACP => dihydrolipoyl-E2/H (module M00881, complete in this genome)
(1) Octanoyl-[acp] => [Lipoyl-carrier protein E2]-N6-octanoyl-L-lysine. Octanoyl-[acp] + Lipoyl-carrier protein E2 <=> [Lipoyl-carrier protein E2]-N6-octanoyl-L-lysine + Acyl-carrier protein (R12427, EC 2.3.1.181). Catalysed by lipoyl(octanoyl) transferase: lipB (WCLE_009650).
(2) [Lipoyl-carrier protein E2]-N6-octanoyl-L-lysine => Enzyme N6-(dihydrolipoyl)lysine. [Lipoyl-carrier protein E2]-N6-octanoyl-L-lysine + [Fe-S] cluster scaffold protein carrying a [4Fe-4S]2+ cluster + 2 S-Adenosyl-L-methionine + 2 Reduced [2Fe-2S] ferredoxin + 8 H+ <=> Enzyme N6-(dihydrolipoyl)lysine + [Fe-S] cluster scaffold protein + 2 Hydrogen sulfide + 4 Fe2+ + 2 L-Methionine + 2 5'-Deoxyadenosine + 2 Oxidized [2Fe-2S] ferredoxin (R12423, EC 2.8.1.8). Catalysed by lipoyl synthase: lipA (WCLE_003200).
(3) From the substrate of step 1: Octanoyl-[acp] => [Glycine cleavage system H]-N6-octanoyl-L-lysine. Octanoyl-[acp] + Glycine cleavage system H <=> [Glycine cleavage system H]-N6-octanoyl-L-lysine + Acyl-carrier protein (R12428, EC 2.3.1.181). Catalysed by lipoyl(octanoyl) transferase: lipB.
(4) [Glycine cleavage system H]-N6-octanoyl-L-lysine => Dihydrolipoylprotein. [Glycine cleavage system H]-N6-octanoyl-L-lysine + [Fe-S] cluster scaffold protein carrying a [4Fe-4S]2+ cluster + 2 S-Adenosyl-L-methionine + 2 Reduced [2Fe-2S] ferredoxin + 8 H+ <=> Dihydrolipoylprotein + [Fe-S] cluster scaffold protein + 2 Hydrogen sulfide + 4 Fe2+ + 2 L-Methionine + 2 5'-Deoxyadenosine + 2 Oxidized [2Fe-2S] ferredoxin (R12424, EC 2.8.1.8). Catalysed by lipoyl synthase: lipA.

## Further reactions
- Dihydrolipoylprotein <=> Lipoylprotein. Dihydrolipoylprotein + NAD+ <=> Lipoylprotein + NADH + H+ (R03815, EC 1.8.1.4). Catalysed by dihydrolipoyl dehydrogenase: lpd.
- 2-Oxoglutarate + Thiamin diphosphate => 3-Carboxy-1-hydroxypropyl-ThPP. 2-Oxoglutarate + Thiamin diphosphate <=> 3-Carboxy-1-hydroxypropyl-ThPP + CO2 (R00621, EC 1.2.4.2). Catalysed by 2-oxoglutarate dehydrogenase E1 component: sucA (WCLE_007840).
- 3-Carboxy-1-hydroxypropyl-ThPP + Enzyme N6-(lipoyl)lysine <=> [Dihydrolipoyllysine-residue succinyltransferase] S-succinyldihydrolipoyllysine + Thiamin diphosphate (R03316, EC 1.2.4.2). Catalysed by 2-oxoglutarate dehydrogenase E1 component: sucA.
- [Dihydrolipoyllysine-residue succinyltransferase] S-glutaryldihydrolipoyllysine => Enzyme N6-(dihydrolipoyl)lysine + Glutaryl-CoA. Glutaryl-CoA + Enzyme N6-(dihydrolipoyl)lysine <=> CoA + [Dihydrolipoyllysine-residue succinyltransferase] S-glutaryldihydrolipoyllysine (R02571, EC 2.3.1.61). Catalysed by 2-oxoglutarate dehydrogenase E2 component (dihydrolipoamide succinyltransferase): sucB (WCLE_010890).
- [Dihydrolipoyllysine-residue succinyltransferase] S-succinyldihydrolipoyllysine => Succinyl-CoA + Enzyme N6-(dihydrolipoyl)lysine. Succinyl-CoA + Enzyme N6-(dihydrolipoyl)lysine <=> CoA + [Dihydrolipoyllysine-residue succinyltransferase] S-succinyldihydrolipoyllysine (R02570, EC 2.3.1.61). Catalysed by 2-oxoglutarate dehydrogenase E2 component (dihydrolipoamide succinyltransferase): sucB.

## Modules complete in this genome
- Pyruvate oxidation, pyruvate => acetyl-CoA (M00307)
- Lipoic acid biosynthesis, plants and bacteria, octanoyl-ACP => dihydrolipoyl-E2/H (M00881)
